Odoribacter_splanchnicus_1651_6_DSM_20712 (opencobra/cobratoolbox): Nucleotide sugar metabolism
Organism: Odoribacter splanchnicus
3 reactions and 9 genes.

reaction | equation | compartment | EC | gene rule | PMID
G1PTT: glucose-1-phosphate thymidylyltransferase | H+ + dTTP + D-Glucose 1-phosphate → Diphosphate + dTDP-glucose(2-) | cytosol | 2.7.7.24 | 709991.5.peg.3206 or 709991.5.peg.3233 or 709991.5.peg.974 | -
TDPGDH: dTDPglucose 4,6-dehydratase | dTDP-glucose(2-) → H2O + dTDP-4-dehydro-6-deoxy-alpha-D-glucose(2-) | cytosol | 4.2.1.46 | 709991.5.peg.971 or 709991.5.peg.326 or 709991.5.peg.3211 | -
TDPDRE: dTDP-4-dehydrorhamnose 3,5-epimerase | dTDP-4-dehydro-6-deoxy-alpha-D-glucose(2-) → dTDP-4-dehydro-6-deoxy-L-mannose(2-) | cytosol | 5.1.3.13 | 709991.5.peg.973 or 709991.5.peg.3234 or 709991.5.peg.3209 | -